# Cardiolipin Biosynthesis CL(i-13:0/i-21:0/i-17:0/a-21:0)[rac] (SMP0486165)

Organism: Homo sapiens
Category: Metabolic

## Description
Cardiolipin (CL) is an important component of the inner mitochondrial membrane where it constitutes about 20% of the total lipid composition. It is essential for the optimal function of numerous enzymes that are involved in mitochondrial energy metabolism (Wikipedia). Cardiolipin biosynthesis occurs mainly in the mitochondria, but there also exists an alternative synthesis route for CDP-diacylglycerol that takes place in the endoplasmic reticulum. This second route may supplement this pathway. All membrane-localized enzymes are coloured dark green in the image. First, dihydroxyacetone phosphate (or glycerone phosphate) from glycolysis is used by the cytosolic enzyme glycerol-3-phosphate dehydrogenase [NAD(+)] to synthesize sn-glycerol 3-phosphate. Second, the mitochondrial outer membrane enzyme glycerol-3-phosphate acyltransferase esterifies an acyl-group to the sn-1 position of sn-glycerol 3-phosphate to form 1-acyl-sn-glycerol 3-phosphate (lysophosphatidic acid or LPA). Third, the enzyme 1-acyl-sn-glycerol-3-phosphate acyltransferase converts LPA into phosphatidic acid (PA or 1,2-diacyl-sn-glycerol 3-phosphate) by esterifying an acyl-group to the sn-2 position of the glycerol backbone. PA is then transferred to the inner mitochondrial membrane to continue cardiolipin synthesis. Fourth, magnesium-dependent phosphatidate cytidylyltransferase catalyzes the conversion of PA into CDP-diacylglycerol. Fifth, CDP-diacylglycerol--glycerol-3-phosphate 3-phosphatidyltransferase synthesizes phosphatidylglycerophosphate (PGP). Sixth, phosphatidylglycerophosphatase and protein-tyrosine phosphatase dephosphorylates PGP to form phosphatidylglycerol (PG). Last, cardiolipin synthase catalyzes the synthesis of cardiolipin by transferring a phosphatidyl group from a second CDP-diacylglycerol to PG. It requires a divalent metal cation cofactor.

## Reactions among these elements
1. Dihydroxyacetone phosphate + NADH => Glycerol 3-phosphate + NAD; catalysed by Glycerol-3-phosphate dehydrogenase [NAD(+)], cytoplasmic (GPD1)
2. Isotridecanoyl-CoA + Glycerol 3-phosphate => Coenzyme A + LysoPA(i-13:0/0:0); catalysed by Glycerol-3-phosphate acyltransferase (GPAM)
3. LysoPA(i-13:0/0:0) + Isoheneicosanoyl-CoA => PA(i-13:0/i-21:0) + Coenzyme A; catalysed by 1-Acyl-sn-glycerol-3-phosphate acyltransferase epsilon (AGPAT5)
4. Cytidine triphosphate + PA(i-13:0/i-21:0) => Pyrophosphate + CDP-DG(i-13:0/i-21:0); catalysed by Phosphatidate cytidylyltransferase 2 (CDS2)
5. CDP-DG(i-13:0/i-21:0) + Glycerol 3-phosphate => PGP(i-13:0/i-21:0) + Cytidine monophosphate; catalysed by CDP-diacylglycerol--glycerol-3-phosphate 3-phosphatidyltransferase, mitochondrial (PGS1)

## Proteins
Glycerol-3-phosphate dehydrogenase [NAD(+)], cytoplasmic (GPD1, P21695); 1-Acyl-sn-glycerol-3-phosphate acyltransferase epsilon (AGPAT5, Q9NUQ2); Phosphatidate cytidylyltransferase 2 (CDS2, O95674); CDP-diacylglycerol--glycerol-3-phosphate 3-phosphatidyltransferase, mitochondrial (PGS1, Q32NB8); Phosphatidylglycerophosphatase and protein-tyrosine phosphatase 1 (PTPMT1, Q8WUK0); Cardiolipin synthase (CRLS1, Q9UJA2); Glycerol-3-phosphate acyltransferase

## Genes in the diagram
GPAM

## Metabolites
CDP-DG(i-13:0/i-21:0); CDP-DG(i-17:0/a-21:0); Coenzyme A; Cytidine monophosphate; Cytidine triphosphate; Dihydroxyacetone phosphate; Glycerol 3-phosphate; Hydrogen Ion; Isoheneicosanoyl-CoA; Isotridecanoyl-CoA; LysoPA(i-13:0/0:0); NAD; NADH; PA(i-13:0/i-21:0); PG(16:0/16:0); PGP(i-13:0/i-21:0); Phosphate; Pyrophosphate; Water

## References
PMID 16678169, PMID 21173190, PMID 22409430, PMID 18238778, PMID 24549054, PMID 7772607, PMID 14702039, PMID 17974005